MetaCyc:sucrose biosynthesis II in an organism or community that the file does not name
Subsystem of Model Exported from COBRA Toolbox (emilpaulitz/PCM), a genome-scale metabolic model of an organism or community that the file does not name. It holds 10 reactions and 3 genes.

1. Phosphoglucomutase, EC 5.4.2.2
   beta-D-glucose 6-phosphate + 0.0395889 prot_G01290 → Glucose 1-phosphate  (chloroplast)
   Genes: ATTaz_0_5G50540
   KEGG R08639; MetaNetX MNXR145962

2. Phosphoglucomutase (reversible), EC 5.4.2.2
   Glucose 1-phosphate + 0.116714 prot_G01290 → beta-D-glucose 6-phosphate  (chloroplast)
   Genes: ATTaz_0_5G50540
   KEGG R08639; MetaNetX MNXR145962

3. alpha-D-glucose 1,6-phosphomutase, EC 5.4.2.2
   2 H+, proton + Glucose 1-phosphate + 0.116714 prot_G01290 → D-Glucose 6-phosphate  (chloroplast)
   Genes: ATTaz_0_5G50540
   KEGG R08639; MetaNetX MNXR145962

4. alpha-D-glucose 1,6-phosphomutase (reversible), EC 5.4.2.2
   D-Glucose 6-phosphate + 0.0395889 prot_G01290 → 2 H+, proton + Glucose 1-phosphate  (chloroplast)
   Genes: ATTaz_0_5G50540
   KEGG R08639; MetaNetX MNXR145962

5. UDPG pyrophosphorylase, EC 2.7.7.9
   Uridine triphosphate + H+, proton + Glucose 1-phosphate + 0.0365044 prot_G00911 → Diphosphate, Pyrophosphate + UDP-Glucose  (chloroplast)
   Genes: ATTaz_0_3G51470
   Rhea 19889, 19890; KEGG R00289; MetaNetX MNXR152166

6. UDPG pyrophosphorylase (reversible), EC 2.7.7.9
   Diphosphate, Pyrophosphate + UDP-Glucose + 0.0365044 prot_G00911 → Uridine triphosphate + H+, proton + Glucose 1-phosphate  (chloroplast)
   Genes: ATTaz_0_3G51470
   Rhea 19889, 19890; KEGG R00289; MetaNetX MNXR152166

7. UDP-glucose:D-fructose-6-phosphate 2-alpha-D-glucosyltransferase, EC 2.4.1.14
   UDP-Glucose + D-Fructose 6-phosphate + 0.446751 prot_standard → Uridine diphosphate + H+, proton + Sucrose 6'-phosphate  (chloroplast)
   Rhea 22172, 22173; KEGG R00766; MetaNetX MNXR152236
   Note: Evidence and GPR from Uniprot or BRENDA

8. sucrose-6F-phosphate phosphohydrolase, EC 3.1.3.24
   H2O, water + Sucrose 6'-phosphate + 0.446751 prot_standard → Orthophosphate + 2 H+, proton + Sucrose  (chloroplast)
   Rhea 19289, 19290; KEGG R00805; MetaNetX MNXR146446
   Note: Evidence and GPR from Uniprot or BRENDA

9. alpha-D-Glucose 6-phosphate ketol-isomerase, EC 5.3.1.9
   alpha-D-Glucose 6-phosphate + 0.00466817 prot_G01090 → D-Fructose 6-phosphate  (chloroplast)
   Genes: ATTaz_0_4G31700
   Rhea 11816, 11817; KEGG R02740; MetaNetX MNXR197739

10. alpha-D-Glucose 6-phosphate ketol-isomerase (reversible), EC 5.3.1.9
   D-Fructose 6-phosphate + 0.0239154 prot_G01090 → alpha-D-Glucose 6-phosphate  (chloroplast)
   Genes: ATTaz_0_4G31700
   Rhea 11816, 11817; KEGG R02740; MetaNetX MNXR197739

Genes: ATTaz_0_5G50540, ATTaz_0_4G31700, ATTaz_0_3G51470